ethylene biosynthesis III (microbes) in Phaeodactylum tricornutum
Subsystem of 16bestgem Phaeodactylum tricornutum, a genome-scale metabolic model of Phaeodactylum tricornutum. It holds 4 reactions and 4 genes.

1. RXN-14960
   a siderophore-bound Fe(II) + H+ → a siderophore + Fe2+  (cytosol)

2. Fenton reaction
   hydrogen peroxide + Fe2+ → hydroxyl radical + OH- + Fe3+  (cytosol)

3. RXN-12541
   2 dioxygen + 2 Fe2+ → 2 superoxide + 2 Fe3+  (cytosol)

4. Superoxide:superoxide oxidoreductase
   2 superoxide + 2 H+ → hydrogen peroxide + dioxygen  (cytosol)
   Genes: (PHATRDRAFT_15852) or (PHATRDRAFT_12583) or (PHATRDRAFT_42832) or (PHATRDRAFT_4074)